Exchange/demand reaction in Helicobacter pylori NQ1707
Subsystem of AGORA2 Helicobacter pylori NQ1707, a genome-scale metabolic model of Helicobacter pylori NQ1707, version 2.01. It holds 121 reactions and 108 genes.
Reactions are grouped by the subsystem they have in other AGORA2 strains.

1. Demand for ATP, Cytosolic (DM_atp_c_)
   ATP + H2O => ADP + H+ + phosphate  (cytoplasm)
   MetaNetX MNXR892

2. DNA replication (dreplication)
   => DNA replication  (cytoplasm)
   Genes: unknown genes and HPNQ1707_RS04405 and unknown genes and (HPNQ1707_RS04735 or WP_001151006.1) and unknown genes and (WP_000277574.1 or HPNQ1707_RS01365 or WP_000681490.1 or HPNQ1707_RS03755 or HPNQ1707_RS03765 or WP_001066137.1 or HPNQ1707_RS01785) and unknown gene and HPNQ1707_RS06405 and HPNQ1707_RS08085 and (WP_000482423.1 or HPNQ1707_RS05665) and unknown genes and HPNQ1707_RS00375 and unknown gene and (WP_000601599.1 or HPNQ1707_RS05970) and unknown gene and (HPNQ1707_RS04400 or WP_001181978.1) and unknown gene and HPNQ1707_RS06570 and HPNQ1707_RS03890

3. Protein biosynthesis (pbiosynthesis)
   => Protein biosynthesis  (cytoplasm)
   Genes: HPNQ1707_RS05315 and HPNQ1707_RS00660 and HPNQ1707_RS01535 and HPNQ1707_RS05335 and HPNQ1707_RS06795 and HPNQ1707_RS01830 and HPNQ1707_RS05360 and HPNQ1707_RS04170 and HPNQ1707_RS02875 and HPNQ1707_RS00900 and HPNQ1707_RS05305 and HPNQ1707_RS05405 and HPNQ1707_RS06790 and HPNQ1707_RS01330 and HPNQ1707_RS02590 and HPNQ1707_RS00460 and HPNQ1707_RS05425 and HPNQ1707_RS08225 and HPNQ1707_RS05145 and HPNQ1707_RS05620 and HPNQ1707_RS00545 and HPNQ1707_RS05325 and HPNQ1707_RS05290 and HPNQ1707_RS00320 and HPNQ1707_RS05400 and HPNQ1707_RS05340 and HPNQ1707_RS06105 and HPNQ1707_RS05365 and HPNQ1707_RS03090 and HPNQ1707_RS05370 and HPNQ1707_RS05310 and HPNQ1707_RS05300 and unknown gene and HPNQ1707_RS00455 and HPNQ1707_RS04340 and HPNQ1707_RS05355 and (HPNQ1707_RS02415 or WP_001223532.1) and HPNQ1707_RS05670 and HPNQ1707_RS05140 and HPNQ1707_RS04450 and HPNQ1707_RS06680 and HPNQ1707_RS06775 and HPNQ1707_RS03095 and HPNQ1707_RS05380 and HPNQ1707_RS06780 and HPNQ1707_RS06180 and HPNQ1707_RS05320 and HPNQ1707_RS02580 and HPNQ1707_RS01580 and HPNQ1707_RS05285 and HPNQ1707_RS01890 and HPNQ1707_RS05415 and HPNQ1707_RS05660 and HPNQ1707_RS07040 and HPNQ1707_RS05375 and HPNQ1707_RS04510 and unknown gene and HPNQ1707_RS04220 and unknown gene and (WP_000126890.1 or HPNQ1707_RS07780) and HPNQ1707_RS05410 and HPNQ1707_RS07200 and HPNQ1707_RS08850 and HPNQ1707_RS02560 and HPNQ1707_RS06800 and HPNQ1707_RS06825 and HPNQ1707_RS01540 and HPNQ1707_RS05350 and HPNQ1707_RS05155 and HPNQ1707_RS01845 and HPNQ1707_RS05295 and HPNQ1707_RS08260 and HPNQ1707_RS08035 and HPNQ1707_RS05330 and HPNQ1707_RS07375 and HPNQ1707_RS02255 and HPNQ1707_RS05345

4. RNA transcription (rtranscription)
   => RNA transcription  (cytoplasm)
   Genes: HPNQ1707_RS00195 and HPNQ1707_RS06785 and (WP_001992121.1 or HPNQ1707_RS04530) and HPNQ1707_RS05420 and (WP_000725842.1 or HPNQ1707_RS01515) and unknown genes and HPNQ1707_RS07510 and HPNQ1707_RS02565 and unknown gene and HPNQ1707_RS06785 and (WP_001112480.1 or HPNQ1707_RS06505) and unknown gene

Boundary reactions, cytoplasm, leaves the system: 4-Hydroxy-benzyl alcohol; 5-deoxyribose; 5-Methylthio-D-ribose; L-homocysteine.

Boundary reactions, cytoplasm, both ways: 4,5-dihydroxy-2,3-pentanedione; Produced biomass.

Boundary reactions, extracellular, both ways: meso-2,6-Diaminoheptanedioate; 7-Aminoclonazepam; chenodeoxycholate; Acetate; Acetoacetate; Adenine; Adenosylcobalamin; 2-Oxoglutarate; L-alanine; L-alanyl-L-aspartate; L-alanyl-L-glutamine; L-alanyl-L-glutamate; L-alanylglycine; L-alanyl-L-histidine; L-alanyl-L-leucine; L-alanyl-L-threonine; 7-Amino Nitrozepam; L-arginine; L-asparagine; L-aspartate; Biotin; Butyrate; benzoate; Benzamide; calcium(2+); L-cysteinylglycine; Chloramphenicol; Cholate; Chloride; Carbon dioxide; Co2+; Cu2+; L-cysteine; Clonazepam; deoxycholic acid; laurate; glycochenodeoxycholate; Fe2+; Fe3+; Folate; Formate; Fumarate; D-Galactose; glycocholate; D-glucose; D-gluconate; L-glutamine; L-glutamate; Glycine; Glycyl-L-asparagine; Glycyl-L-aspartate; glycine betaine; Gly-Cys; Glycyl-L-glutamine; Glycyl-L-glutamate; Glycylleucine; Glycyl-L-methionine; Glycylphenylalanine; Glycylproline; Glycyl-L-tyrosine; proton; Water; Hydrogen sulfide; L-histidine; Hypoxanthine; L-isoleucine; potassium; L-lactate; L-leucine; L-lysine; L-malate; D-Methionine; L-methionine; L-methionyl-L-alanine; L-methionine-R-sulfoxide; L-Methionine Sulfoxide; magnesium; Mn2+; Menaquinone 7; Sodium; Nicotinamide; Nitrosochloramphenicol; Ammonium; nickel; Nitrite; Nitrazepam, Benzalin, Neozepam; O2; L-phenylalanine; Protoheme; hydrogenphosphate; (R)-Pantothenate; Diphosphate; L-proline; Putrescine; Pyridoxine; Pyruvate; Riboflavin; L-serine; sulfate; Spermidine; Succinate; Taurine; taurocholate; taurochenodeoxycholate; Taurodeoxycholic acid; Thiamin; Thymidine; tetradecanoate (n-C14:0); Urea; L-valine; Zinc.

Genes: HPNQ1707_RS04405, HPNQ1707_RS04735, WP_001151006.1, WP_000277574.1, HPNQ1707_RS01365, WP_000681490.1, HPNQ1707_RS03755, HPNQ1707_RS03765, WP_001066137.1, HPNQ1707_RS01785, HPNQ1707_RS06405, HPNQ1707_RS08085, WP_000482423.1, HPNQ1707_RS05665, HPNQ1707_RS00375, WP_000601599.1, HPNQ1707_RS05970, HPNQ1707_RS04400, WP_001181978.1, HPNQ1707_RS06570, HPNQ1707_RS03890, HPNQ1707_RS05315, HPNQ1707_RS00660, HPNQ1707_RS01535, HPNQ1707_RS05335, HPNQ1707_RS06795, HPNQ1707_RS01830, HPNQ1707_RS05360, HPNQ1707_RS04170, HPNQ1707_RS02875, HPNQ1707_RS00900, HPNQ1707_RS05305, HPNQ1707_RS05405, HPNQ1707_RS06790, HPNQ1707_RS01330, HPNQ1707_RS02590, HPNQ1707_RS00460, HPNQ1707_RS05425, HPNQ1707_RS08225, HPNQ1707_RS05145, HPNQ1707_RS05620, HPNQ1707_RS00545, HPNQ1707_RS05325, HPNQ1707_RS05290, HPNQ1707_RS00320, HPNQ1707_RS05400, HPNQ1707_RS05340, HPNQ1707_RS06105, HPNQ1707_RS05365, HPNQ1707_RS03090, HPNQ1707_RS05370, HPNQ1707_RS05310, HPNQ1707_RS05300, HPNQ1707_RS00455, HPNQ1707_RS04340, HPNQ1707_RS05355, HPNQ1707_RS02415, WP_001223532.1, HPNQ1707_RS05670, HPNQ1707_RS05140, HPNQ1707_RS04450, HPNQ1707_RS06680, HPNQ1707_RS06775, HPNQ1707_RS03095, HPNQ1707_RS05380, HPNQ1707_RS06780, HPNQ1707_RS06180, HPNQ1707_RS05320, HPNQ1707_RS02580, HPNQ1707_RS01580, HPNQ1707_RS05285, HPNQ1707_RS01890, HPNQ1707_RS05415, HPNQ1707_RS05660, HPNQ1707_RS07040, HPNQ1707_RS05375, HPNQ1707_RS04510, HPNQ1707_RS04220, WP_000126890.1, HPNQ1707_RS07780, HPNQ1707_RS05410, HPNQ1707_RS07200, HPNQ1707_RS08850, HPNQ1707_RS02560, HPNQ1707_RS06800, HPNQ1707_RS06825, HPNQ1707_RS01540, HPNQ1707_RS05350, HPNQ1707_RS05155, HPNQ1707_RS01845, HPNQ1707_RS05295, HPNQ1707_RS08260, HPNQ1707_RS08035, HPNQ1707_RS05330, HPNQ1707_RS07375, HPNQ1707_RS02255, HPNQ1707_RS05345, HPNQ1707_RS00195, HPNQ1707_RS06785, WP_001992121.1, HPNQ1707_RS04530, HPNQ1707_RS05420, WP_000725842.1, HPNQ1707_RS01515, HPNQ1707_RS07510, HPNQ1707_RS02565, WP_001112480.1, HPNQ1707_RS06505